One subsystem of Path2Models BMID000000142328, a genome-scale metabolic model of Neisseria meningitidis serogroup B (strain alpha710): 25 reactions and 20 genes.
The model assigns no subsystems; reactions are grouped by the KEGG pathway of their KEGG reaction, so a group may be only a fragment of its pathway. Arrows are two-way because the pipeline did not curate directions.

- ATP + L-aspartate(1-) ⇌ 4-phosphonato-L-aspartic acid(2-) + ADP in the intracellular. ATP:L-aspartate 4-phosphotransferase (EC 2.7.2.4), encoded by NMBB_1722. KEGG R00480.
- H(+) + 4-phosphonato-L-aspartic acid(2-) + NADPH ⇌ L-aspartate 4-semialdehyde + NADP(+) + phosphate in the intracellular. L-Aspartate-4-semialdehyde:NADP+ oxidoreductase (phosphorylating) (EC 1.2.1.11), encoded by NMBB_2392. KEGG R02291.
- H(+) + NADH(2-) + L-aspartate 4-semialdehyde ⇌ L-homoserine zwitterion + NAD(+) in the intracellular. L-Homoserine:NAD+ oxidoreductase (EC 1.1.1.3), encoded by NMBB_1313. KEGG R01773.
- H(+) + L-aspartate 4-semialdehyde + NADPH ⇌ L-homoserine zwitterion + NADP(+) in the intracellular. L-homoserine:NADP+ oxidoreductase (EC 1.1.1.3), encoded by NMBB_1313. KEGG R01775.
- CoA + O-acetyl-L-homoserine zwitterion ⇌ acetyl-CoA(4-) + L-homoserine zwitterion in the intracellular. Acetyl-CoA:L-homoserine O-acetyltransferase (EC 2.3.1.31), encoded by NMBB_1691. KEGG R01776.
- CoA + O-acetyl-L-serine zwitterion ⇌ acetyl-CoA(4-) + L-serine in the intracellular. acetyl-CoA:L-serine O-acetyltransferase (EC 2.3.1.30), encoded by NMBB_0614. KEGG R00586.
- 2-aminoacrylic acid + H2O ⇌ L-serine in the intracellular. L-Serine hydro-lyase (EC 4.3.1.17), encoded by NMBB_0224. KEGG R00590.
- adenine + 5-S-methyl-5-thio-alpha-D-ribofuranose ⇌ 5'-S-methyl-5'-thioadenosine + H2O in the intracellular. Methylthioadenosine methylthioribohydrolase (EC 3.2.2.16, 3.2.2.9), encoded by NMBB_0867. KEGG R01401.
- H(+) + spermidine(3+) + 5'-S-methyl-5'-thioadenosine ⇌ putrescine + S-adenosylmethioninaminium in the intracellular. S-adenosylmethioninamine:putrescine 3-aminopropyltransferase (EC 2.5.1.16), encoded by NMBB_0970. KEGG R01920.
- H(+) + 5'-S-methyl-5'-thioadenosine + spermine(4+) ⇌ spermidine(3+) + S-adenosylmethioninaminium in the intracellular. S-adenosylmethioninamine:spermidine 3-aminopropyltransferase (EC 2.5.1.16, 2.5.1.22), encoded by NMBB_0970. KEGG R02869.
- H2O + L-cystathionine dizwitterion ⇌ homocysteine zwitterion + NH4(+) + pyruvate in the intracellular. L-cystathionine L-homocysteine-lyase (deaminating; pyruvate-forming) (EC 4.4.1.8), encoded by NMBB_0907. KEGG R01286.
- O-succinyl-L-homoserinate(1-) + hydrogen sulfide ⇌ homocysteine zwitterion + succinate(2-) in the intracellular. O4-succinyl-L-homoserine:hydrogen sulfide S-(3-amino-3-carboxypropyl)transferase (EC 2.5.1.-, 2.5.1.48, 4.2.99.9), encoded by NMBB_1839. KEGG R01288.
- homocysteine zwitterion + 5-methyltetrahydropteroyltri-L-glutamate(4-) ⇌ tetrahydropteroyltri-L-glutamate(4-) + L-methionine zwitterion in the intracellular. 5-Methyltetrahydropteroyltri-L-glutamate:L-homocysteine S-methyltransferase (EC 2.1.1.14), encoded by NMBB_1686. KEGG R04405.
- 4-methylthio-2-oxobutanoate + L-glutamate ⇌ 2-oxoglutarate + L-methionine zwitterion in the intracellular. R07396 (EC 2.6.1.2, 2.6.1.42, 2.6.1.5, 2.6.1.57, 2.6.1.6, 2.6.1.73), encoded by NMBB_1930. KEGG R07396.
- H2O + ATP + L-methionine zwitterion ⇌ diphosphate(3-) + S-adenosyl-L-methionine + phosphate in the intracellular. ATP:L-methionine S-adenosyltransferase (EC 2.5.1.6), encoded by NMBB_2047. KEGG R00177.
- H(+) + a DNA 5-methylcytosine + S-adenosyl-L-homocysteine ⇌ DNA-Cytosines + S-adenosyl-L-methionine in the intracellular. S-Adenosyl-L-methionine:DNA (cytosine-5-)-methyltransferase (EC 2.1.1.37), encoded by NMBB_0821 or NMBB_0927 or NMBB_1112 or NMBB_1418 or NMBB_1828. KEGG R04858.
- H(+) + S-adenosyl-L-homocysteine + L-methionine zwitterion ⇌ homocysteine zwitterion + S-adenosyl-L-methionine in the intracellular. S-Adenosyl-L-methionine:L-homocysteine S-methyltransferase (EC 2.1.1.-, 2.1.1.10), encoded by NMBB_1686. KEGG R00650.
- homocysteine zwitterion + (S)-4,5-dihydroxypentane-2,3-dione ⇌ S-(5-deoxy-D-ribos-5-yl)-L-homocysteine zwitterion in the intracellular. S-(5-deoxy-D-ribos-5-yl)-L-homocysteine homocysteine-lyase [(4S)-4,5-dihydroxypentan-2,3-dione-forming] (EC 4.4.1.21), encoded by NMBB_2269. KEGG R01291.
- adenine + S-(5-deoxy-D-ribos-5-yl)-L-homocysteine zwitterion ⇌ S-adenosyl-L-homocysteine + H2O in the intracellular. S-Adenosyl-L-homocysteine homocysteinylribohydrolase (EC 3.2.2.9), encoded by NMBB_0867. KEGG R00194.
- L-methionine zwitterion + (6S)-5,6,7,8-tetrahydrofolate ⇌ homocysteine zwitterion + 5-methyltetrahydrofolate(2-) in the intracellular. 5-Methyltetrahydrofolate:L-homocysteine S-methyltransferase (EC 2.1.1.13, 2.1.1.14), encoded by NMBB_1686. KEGG R00946.
- homocysteine zwitterion + betaine ⇌ N,N-dimethylglycine zwitterion + L-methionine zwitterion in the intracellular. Trimethylaminoacetate:L-homosysteine S-methyltransferase (EC 2.1.1.5), encoded by NMBB_1686. KEGG R02821.
- H2O + dioxygen + L-methionine zwitterion ⇌ NH4(+) + hydrogen peroxide + 4-methylthio-2-oxobutanoate in the intracellular. L-Methionine:oxygen oxidoreductase (deaminating) (EC 1.4.3.2), encoded by NMBB_1930. KEGG R00648.
- H2O + L-cystine zwitterion ⇌ NH4(+) + pyruvate + 3-disulfanyl-L-alanine zwitterion in the intracellular. L-Cystine L-Cysteine-lyase (deaminating) (EC 4.4.1.1, 4.4.1.8), encoded by NMBB_0907. KEGG R02408.
- H2O + L-cysteine zwitterion ⇌ H(+) + NH4(+) + pyruvate + hydrogen sulfide in the intracellular. L-Cysteine hydrogen-sulfide-lyase (deaminating; pyruvate-forming) (EC 4.1.99.1, 4.4.1.1, 4.4.1.8), encoded by NMBB_0907. KEGG R00782.
- acetate + L-cysteine zwitterion ⇌ O-acetyl-L-serine zwitterion + hydrogen sulfide in the intracellular. O3-acetyl-L-serine:hydrogen-sulfide 2-amino-2-carboxyethyltransferase (EC 2.5.1.47, 2.5.1.49, 2.5.1.65, 4.2.99.8), encoded by NMBB_0861. KEGG R00897.

Genes: NMBB_1722, NMBB_2392, NMBB_1313, NMBB_1839, NMBB_1930, NMBB_0867, NMBB_0970, NMBB_0907, NMBB_1686, NMBB_2047, NMBB_0821, NMBB_0927, NMBB_1112, NMBB_1418, NMBB_1828, NMBB_2269, NMBB_0861, NMBB_0614, NMBB_0224, NMBB_1691

Subsystem: Cysteine and methionine metabolism